One subsystem of filtered-Reactions.tbl (DriesClose/Validation-PaRMMoSaHN), a genome-scale metabolic model of an organism or community that the file does not name: 4 reactions and 3 genes.

1. N-Acetyl-D-glucosamine-6-phosphate amidohydrolase, EC 3.5.1.25, 3.5.1.80
   H2O + N-Acetyl-D-glucosamine 6-phosphate → Acetate + D-Glucosamine phosphate  (cytosol)
   Genes: KMAKEL_06945 or KMAKEL_08510

2. N-Acetyl-D-galactosamine 6-phosphate amidohydrolase, EC 3.5.1.25, 3.5.1.80
   H2O + N-Acetyl-D-galactosamine 6-phosphate ⇌ Acetate + D-Galactosamine 6-phosphate  (cytosol)
   Genes: KMAKEL_06945 or KMAKEL_08510

3. D-glucosamine-6-phosphate aminohydrolase (ketol isomerizing), EC 3.5.99.6, 5.3.1.10
   H2O + D-Glucosamine phosphate → NH3 + D-fructose-6-phosphate  (cytosol)
   Genes: KMAKEL_06950

4. D-glucosamine-6-phosphate aminohydrolase (ketol isomerizing), EC 3.5.99.6, 5.3.1.10
   H2O + D-Glucosamine phosphate → NH3 + 6-O-phosphonato-beta-D-fructofuranose  (cytosol)
   Genes: KMAKEL_06950

Subsystem: N-acetylglucosamine degradation I